SRR9220383.asm1 (Gibbons-Lab/2021_microbiome_course_data): Methylglyoxal Metabolism
Organism: an organism or community that the file does not name
4 reactions and 7 genes.
The model file names no subsystems; reactions are grouped by the subsystem or pathway that their identifiers have in BiGG, VMH, KEGG or MetaCyc, so a group may be only a fragment of its pathway.

- Dihydroxyacetone phosphate → Methylglyoxal + Phosphate in the cytosol. Methylglyoxal synthase (EC 4.2.3.3), encoded by k141_15_205 (can also be spontaneous).
- H+ + Methylglyoxal + Nicotinamide adenine dinucleotide phosphate - reduced → Acetol cytosol + Nicotinamide adenine dinucleotide phosphate in the cytosol. Aldose reductase (methylglyoxal) (EC 1.1.1.-), encoded by k141_10_11 or k141_10_94 or k141_12_356 or k141_15_64 or k141_4_108.
- H+ + Methylglyoxal + Nicotinamide adenine dinucleotide - reduced → D-Lactaldehyde + Nicotinamide adenine dinucleotide in the cytosol. D-Lactaldehyde:NAD+ 1-oxidoreductase (EC 1.1.1.78, 1.1.1.79), encoded by k141_4_108.
- H+ + D-Lactaldehyde + Nicotinamide adenine dinucleotide - reduced ⇌ (R)-Propane-1,2-diol + Nicotinamide adenine dinucleotide in the cytosol. Lacaldehyde reductase (R-propane-1,2-diol forming) (EC 1.1.1.77), encoded by k141_15_247 or k141_4_108.

Genes: k141_10_11, k141_10_94, k141_12_356, k141_15_64, k141_4_108, k141_15_247, k141_15_205